AGORA2 Salmonella enterica subsp enterica serovar Heidelberg str 41563: Transport, periplasmatic (part 2 of 2)
Organism: Salmonella enterica subsp enterica serovar Heidelberg str 41563
441 reactions.

219. glycine betaine diffusion extracellular to periplasm
   glycine betaine [extracellular space] ⇌ glycine betaine [periplasm]

220. Glycine betaine transport via ABC system, periplasmatic
   ATP [cytosol] + glycine betaine [periplasm] + H2O [cytosol] → ADP [cytosol] + glycine betaine [cytosol] + H+ [cytosol] + phosphate [cytosol]

221. Glycerol 3-phosphate diffusion extracellular to periplasm
   Glycerol 3-phosphate [extracellular space] ⇌ Glycerol 3-phosphate [periplasm]

222. sn-Glycerol 3-phosphate transport via ABC system, periplasmatic, EC 3.6.3.20
   ATP [cytosol] + Glycerol 3-phosphate [periplasm] + H2O [cytosol] → ADP [cytosol] + Glycerol 3-phosphate [cytosol] + H+ [cytosol] + phosphate [cytosol]

223. glycerol-3-phosphate transport in via proton symport irreversible, periplasmatic
   Glycerol 3-phosphate [periplasm] + H+ [periplasm] → Glycerol 3-phosphate [cytosol] + H+ [cytosol]

224. Gly-Cys diffusion extracellular to periplasm
   Gly-Cys [extracellular space] ⇌ Gly-Cys [periplasm]

225. Gly-Cys ABC transporter, periplasmatic
   ATP [cytosol] + Gly-Cys [periplasm] + H2O [cytosol] → ADP [cytosol] + Gly-Cys [cytosol] + H+ [cytosol] + phosphate [cytosol]

226. Glycerol diffusion extracellular to periplasm
   Glycerol [extracellular space] ⇌ Glycerol [periplasm]

227. Glycerol Transport via Channel, periplasmatic
   Glycerol [cytosol] ⇌ Glycerol [periplasm]

228. Glycyl-L-glutamine diffusion extracellular to periplasm
   Glycyl-L-glutamine [extracellular space] ⇌ Glycyl-L-glutamine [periplasm]

229. Glycyl-L-glutamine transport via ABC system, periplasmatic
   ATP [cytosol] + Glycyl-L-glutamine [periplasm] + H2O [cytosol] → ADP [cytosol] + Glycyl-L-glutamine [cytosol] + H+ [cytosol] + phosphate [cytosol]

230. Glycyl-L-glutamate diffusion extracellular to periplasm
   Glycyl-L-glutamate [extracellular space] ⇌ Glycyl-L-glutamate [periplasm]

231. Glycyl-L-glutamate transport via ABC system, periplasmatic
   ATP [cytosol] + Glycyl-L-glutamate [periplasm] + H2O [cytosol] → ADP [cytosol] + Glycyl-L-glutamate [cytosol] + H+ [cytosol] + phosphate [cytosol]

232. Glycylleucine diffusion extracellular to periplasm
   Glycylleucine [extracellular space] ⇌ Glycylleucine [periplasm]

233. Transport of Glycylleucine by the Apical Pept1 Amino Acid Transporters, periplasmatic
   Glycylleucine [periplasm] + H+ [periplasm] → Glycylleucine [cytosol] + H+ [cytosol]

234. Glycyl-L-methionine diffusion extracellular to periplasm
   Glycyl-L-methionine [extracellular space] ⇌ Glycyl-L-methionine [periplasm]

235. Glycyl-L-methionine transport via ABC system, periplasmatic
   ATP [cytosol] + Glycyl-L-methionine [periplasm] + H2O [cytosol] → ADP [cytosol] + Glycyl-L-methionine [cytosol] + H+ [cytosol] + phosphate [cytosol]

236. Glycylphenylalanine diffusion extracellular to periplasm
   Glycylphenylalanine [extracellular space] ⇌ Glycylphenylalanine [periplasm]

237. Glycyl-L-phenylalanine transport via ABC system, periplasmatic
   ATP [cytosol] + Glycylphenylalanine [periplasm] + H2O [cytosol] → ADP [cytosol] + Glycylphenylalanine [cytosol] + H+ [cytosol] + phosphate [cytosol]

238. Glycylproline diffusion extracellular to periplasm
   Glycylproline [extracellular space] ⇌ Glycylproline [periplasm]

239. Glycyl-L-proline transport via ABC system, periplasmatic
   ATP [cytosol] + Glycylproline [periplasm] + H2O [cytosol] → ADP [cytosol] + Glycylproline [cytosol] + H+ [cytosol] + phosphate [cytosol]

240. Glycyl-L-tyrosine diffusion extracellular to periplasm
   Glycyl-L-tyrosine [extracellular space] ⇌ Glycyl-L-tyrosine [periplasm]

241. Glycyl-L-tyrosine transport via ABC system, periplasmatic
   ATP [cytosol] + Glycyl-L-tyrosine [periplasm] + H2O [cytosol] → ADP [cytosol] + Glycyl-L-tyrosine [cytosol] + H+ [cytosol] + phosphate [cytosol]

242. Glycine diffusion extracellular to periplasm
   Glycine [extracellular space] ⇌ Glycine [periplasm]

243. Glycine Reversible Transport via Proton Symport, periplasmatic
   Glycine [periplasm] + H+ [periplasm] ⇌ Glycine [cytosol] + H+ [cytosol]

244. Guanosine diffusion extracellular to periplasm
   Guanosine [extracellular space] ⇌ Guanosine [periplasm]

245. Guanosine Transport in via Proton Symport Reversible, periplasmatic
   Guanosine [periplasm] + H+ [periplasm] ⇌ Guanosine [cytosol] + H+ [cytosol]

246. Water diffusion extracellular to periplasm
   H2O [extracellular space] ⇌ H2O [periplasm]

247. H2O Transport via Diffusion, periplasmatic
   H2O [periplasm] ⇌ H2O [cytosol]

248. Hydrogen sulfide diffusion extracellular to periplasm
   Hydrogen sulfide [extracellular space] ⇌ Hydrogen sulfide [periplasm]

249. h2s transport (diffusion), periplasmatic
   Hydrogen sulfide [periplasm] ⇌ Hydrogen sulfide [cytosol]

250. Hexadecanoate (n-C16:0) diffusion extracellular to periplasm
   Hexadecanoate (n-C16:0) [extracellular space] ⇌ Hexadecanoate (n-C16:0) [periplasm]

251. Hexadecanoate transport via proton symport, periplasmatic
   H+ [periplasm] + Hexadecanoate (n-C16:0) [periplasm] → H+ [cytosol] + Hexadecanoate (n-C16:0) [cytosol]

252. Mercury (Hg+2) ABC transporter, periplasmatic
   ATP [cytosol] + H2O [cytosol] + Hg2+ [cytosol] → ADP [cytosol] + H+ [cytosol] + Hg2+ [periplasm] + phosphate [cytosol]

253. Hg2+ diffusion extracellular to periplasm
   Hg2+ [extracellular space] ⇌ Hg2+ [periplasm]

254. L-histidine diffusion extracellular to periplasm
   L-histidine [extracellular space] ⇌ L-histidine [periplasm]

255. Transport of L-Histidine by Y+ Transporter, periplasmatic
   L-histidine [cytosol] ⇌ L-histidine [periplasm]

256. L-histidine transport via ABC system, periplasmatic, EC 3.6.3.21
   ATP [cytosol] + H2O [cytosol] + L-histidine [periplasm] → ADP [cytosol] + H+ [cytosol] + L-histidine [cytosol] + phosphate [cytosol]

257. L histidine transport in via proton symport, periplasmatic
   H+ [periplasm] + L-histidine [periplasm] → H+ [cytosol] + L-histidine [cytosol]

258. Hypoxanthine diffusion extracellular to periplasm
   Hypoxanthine [extracellular space] ⇌ Hypoxanthine [periplasm]

259. Hypoxanthine transport irreversible, periplasmatic
   Hypoxanthine [periplasm] → Hypoxanthine [cytosol]

260. proton diffusion extracellular to periplasm
   H+ [extracellular space] ⇌ H+ [periplasm]

261. L-Idonate diffusion extracellular to periplasm
   L-Idonate [extracellular space] ⇌ L-Idonate [periplasm]

262. L-idonate transport via proton symport, reversible, periplasmatic, EC 3.6.3
   H+ [periplasm] + L-Idonate [periplasm] ⇌ H+ [cytosol] + L-Idonate [cytosol]

263. L-isoleucine diffusion extracellular to periplasm
   L-isoleucine [extracellular space] ⇌ L-isoleucine [periplasm]

264. L-isoleucine transport via ABC system, periplasmatic
   ATP [cytosol] + H2O [cytosol] + L-isoleucine [periplasm] → ADP [cytosol] + H+ [cytosol] + L-isoleucine [cytosol] + phosphate [cytosol]

265. L-isoleucine reversible transport via proton symport, periplasmatic
   H+ [periplasm] + L-isoleucine [periplasm] ⇌ H+ [cytosol] + L-isoleucine [cytosol]

266. Inosine diffusion extracellular to periplasm
   Inosine [extracellular space] ⇌ Inosine [periplasm]

267. Inosine Transport in via Proton Symport, Reversible, periplasmatic
   H+ [periplasm] + Inosine [periplasm] ⇌ H+ [cytosol] + Inosine [cytosol]

268. Isoniazid diffusion extracellular to periplasm
   Isoniazid [extracellular space] ⇌ Isoniazid [periplasm]

269. Isoniazid permease, periplasmatic
   Isoniazid [periplasm] ⇌ Isoniazid [cytosol]

270. potassium diffusion extracellular to periplasm
   potassium [extracellular space] ⇌ potassium [periplasm]

271. potassium transport via uniport reversible (facilitated diffusion), periplasmatic
   potassium [periplasm] ⇌ potassium [cytosol]

272. potassium proton antiporter irreversible, periplasmatic
   H+ [periplasm] + potassium [cytosol] → H+ [cytosol] + potassium [periplasm]

273. D-lactate diffusion extracellular to periplasm
   D-lactate [extracellular space] ⇌ D-lactate [periplasm]

274. D-Lactate Transport via Proton Symport, periplasmatic
   H+ [periplasm] + D-lactate [periplasm] ⇌ H+ [cytosol] + D-lactate [cytosol]

275. L-lactate diffusion extracellular to periplasm
   L-lactate [extracellular space] ⇌ L-lactate [periplasm]

276. L-Lactate Reversible Transport via Proton Symport, periplasmatic
   H+ [periplasm] + L-lactate [periplasm] ⇌ H+ [cytosol] + L-lactate [cytosol]

277. L-leucine diffusion extracellular to periplasm
   L-leucine [extracellular space] ⇌ L-leucine [periplasm]

278. L-leucine transport via ABC system, periplasmatic
   ATP [cytosol] + H2O [cytosol] + L-leucine [periplasm] → ADP [cytosol] + H+ [cytosol] + L-leucine [cytosol] + phosphate [cytosol]

279. L-leucine reversible transport via proton symport, periplasmatic
   H+ [periplasm] + L-leucine [periplasm] ⇌ H+ [cytosol] + L-leucine [cytosol]

280. Glycodeoxycholic Acid diffusion extracellular to periplasm
   Glycodeoxycholic Acid [extracellular space] ⇌ Glycodeoxycholic Acid [periplasm]

281. Maltohexaose diffusion extracellular to periplasm
   Maltohexaose [extracellular space] ⇌ Maltohexaose [periplasm]

282. maltohexaose transport via ABC system, periplasmatic
   ATP [cytosol] + H2O [cytosol] + Maltohexaose [periplasm] → ADP [cytosol] + H+ [cytosol] + Maltohexaose [cytosol] + phosphate [cytosol]

283. maltotriose diffusion extracellular to periplasm
   maltotriose [extracellular space] ⇌ maltotriose [periplasm]

284. Maltotriose transport via ABC system, periplasmatic, EC 3.6.3
   ATP [cytosol] + H2O [cytosol] + maltotriose [periplasm] → ADP [cytosol] + H+ [cytosol] + maltotriose [cytosol] + phosphate [cytosol]

285. Maltose diffusion extracellular to periplasm
   Maltose [extracellular space] ⇌ Maltose [periplasm]

286. maltose transport via ABC system, periplasmatic, EC 3.6.3.19
   ATP [cytosol] + H2O [cytosol] + Maltose [periplasm] → ADP [cytosol] + H+ [cytosol] + Maltose [cytosol] + phosphate [cytosol]

287. maltose transport via PEP:Pyr PTS, periplasmatic
   Maltose [periplasm] + Phosphoenolpyruvate [cytosol] → Maltose 6-phosphate [cytosol] + Pyruvate [cytosol]

288. (S)-malate(2-) diffusion extracellular to periplasm
   L-malate [extracellular space] ⇌ L-malate [periplasm]

289. na1[c]/malate symporter, periplasmatic
   L-malate [periplasm] + Sodium [periplasm] ⇌ L-malate [cytosol] + Sodium [cytosol]

290. L-malate reversible transport via proton symport, periplasmatic
   H+ [periplasm] + L-malate [periplasm] ⇌ H+ [cytosol] + L-malate [cytosol]

291. Malate transport via proton symport (2 H), periplasmatic
   2 H+ [periplasm] + L-malate [periplasm] → 2 H+ [cytosol] + L-malate [cytosol]

292. D-Mannose 6-phosphate diffusion extracellular to periplasm
   D-Mannose 6-phosphate [extracellular space] ⇌ D-Mannose 6-phosphate [periplasm]

293. Mannose-6-phosphate transport via phosphate antiport, periplasmatic
   D-Mannose 6-phosphate [periplasm] + 2 phosphate [cytosol] → D-Mannose 6-phosphate [cytosol] + 2 phosphate [periplasm]

294. mannotriose (beta-1,4) diffusion extracellular to periplasm
   mannotriose (beta-1,4) [extracellular space] ⇌ mannotriose (beta-1,4) [periplasm]

295. mannotriose transport via ABC transporter, periplasmatic
   ATP [cytosol] + H2O [cytosol] + mannotriose (beta-1,4) [periplasm] → ADP [cytosol] + H+ [cytosol] + mannotriose (beta-1,4) [cytosol] + phosphate [cytosol]

296. D-Mannose diffusion extracellular to periplasm
   D-Mannose [extracellular space] ⇌ D-Mannose [periplasm]

297. mannose transport via ABC transporter, periplasmatic
   ATP [cytosol] + H2O [cytosol] + D-Mannose [periplasm] → ADP [cytosol] + H+ [cytosol] + D-Mannose [cytosol] + phosphate [cytosol]

298. D-mannose transport via PEP:Pyr PTS, periplasmatic
   D-Mannose [periplasm] + Phosphoenolpyruvate [cytosol] → D-Mannose 6-phosphate [cytosol] + Pyruvate [cytosol]

299. Melibiose diffusion extracellular to periplasm
   Melibiose [extracellular space] ⇌ Melibiose [periplasm]

300. melibiose transport via ABC system (import), periplasmatic
   ATP [cytosol] + H2O [cytosol] + Melibiose [periplasm] → ADP [cytosol] + H+ [cytosol] + Melibiose [cytosol] + phosphate [cytosol]

301. Melibiose transport in via symport, reversible, periplasmatic
   H+ [periplasm] + Melibiose [periplasm] ⇌ H+ [cytosol] + Melibiose [cytosol]

302. methanol diffusion extracellular to periplasm
   methanol [extracellular space] ⇌ methanol [periplasm]

303. Methanol Diffusion, periplasmatic
   methanol [periplasm] ⇌ methanol [cytosol]

304. L-methionyl-L-alanine diffusion extracellular to periplasm
   L-methionyl-L-alanine [extracellular space] ⇌ L-methionyl-L-alanine [periplasm]

305. L-methionyl-L-alanine transport via ABC system, periplasmatic
   ATP [cytosol] + H2O [cytosol] + L-methionyl-L-alanine [periplasm] → ADP [cytosol] + H+ [cytosol] + L-methionyl-L-alanine [cytosol] + phosphate [cytosol]

306. L-methionine-R-sulfoxide diffusion extracellular to periplasm
   L-methionine-R-sulfoxide [extracellular space] ⇌ L-methionine-R-sulfoxide [periplasm]

307. L-methionine R-oxide transport via ABC system, periplasmatic
   ATP [cytosol] + H2O [cytosol] + L-methionine-R-sulfoxide [periplasm] → ADP [cytosol] + H+ [cytosol] + L-methionine-R-sulfoxide [cytosol] + phosphate [cytosol]

308. L-Methionine Sulfoxide diffusion extracellular to periplasm
   L-Methionine Sulfoxide [extracellular space] ⇌ L-Methionine Sulfoxide [periplasm]

309. L-methionine S-oxide transport via ABC system, periplasmatic
   ATP [cytosol] + H2O [cytosol] + L-Methionine Sulfoxide [periplasm] → ADP [cytosol] + H+ [cytosol] + L-Methionine Sulfoxide [cytosol] + phosphate [cytosol]

310. D-Methionine diffusion extracellular to periplasm
   D-Methionine [extracellular space] ⇌ D-Methionine [periplasm]

311. D-methionine transport via ABC system, periplasmatic
   ATP [cytosol] + H2O [cytosol] + D-Methionine [periplasm] → ADP [cytosol] + H+ [cytosol] + D-Methionine [cytosol] + phosphate [cytosol]

312. L-methionine diffusion extracellular to periplasm
   L-methionine [extracellular space] ⇌ L-methionine [periplasm]

313. L-methionine transport via ABC system, periplasmatic
   ATP [cytosol] + H2O [cytosol] + L-methionine [periplasm] → ADP [cytosol] + H+ [cytosol] + L-methionine [cytosol] + phosphate [cytosol]

314. magnesium diffusion extracellular to periplasm
   magnesium [extracellular space] ⇌ magnesium [periplasm]

315. magnesium transport via ABC system, periplasmatic
   ATP [cytosol] + H2O [cytosol] + magnesium [periplasm] → ADP [cytosol] + H+ [cytosol] + magnesium [cytosol] + phosphate [cytosol]

316. magnesium transport in/out via permease (no H+), periplasmatic
   magnesium [cytosol] ⇌ magnesium [periplasm]

317. Menaquinone Secretion/ Uptake (Menaquinone 8), periplasmatic
   Menaquinone 8 [cytosol] ⇌ Menaquinone 8 [periplasm]

318. Menaquinone 8 diffusion extracellular to periplasm
   Menaquinone 8 [extracellular space] ⇌ Menaquinone 8 [periplasm]

319. Mn2+ diffusion extracellular to periplasm
   Mn2+ [extracellular space] ⇌ Mn2+ [periplasm]

320. manganese transport via ABC system, periplasmatic
   ATP [cytosol] + H2O [cytosol] + Mn2+ [periplasm] → ADP [cytosol] + H+ [cytosol] + Mn2+ [cytosol] + phosphate [cytosol]

321. manganese transport in via proton symport, periplasmatic
   H+ [periplasm] + Mn2+ [periplasm] → H+ [cytosol] + Mn2+ [cytosol]

322. D-Mannitol diffusion extracellular to periplasm
   D-Mannitol [extracellular space] ⇌ D-Mannitol [periplasm]

323. mannitol transport via PEP:Pyr PTS, periplasmatic
   D-Mannitol [periplasm] + Phosphoenolpyruvate [cytosol] → D-Mannitol 1-phosphate [cytosol] + Pyruvate [cytosol]

324. Sodium diffusion extracellular to periplasm
   Sodium [extracellular space] ⇌ Sodium [periplasm]

325. sodium transport out via proton antiport, periplasmatic
   H+ [periplasm] + Sodium [cytosol] → H+ [cytosol] + Sodium [periplasm]

326. Nitrosochloramphenicol diffusion extracellular to periplasm
   Nitrosochloramphenicol [extracellular space] ⇌ Nitrosochloramphenicol [periplasm]

327. Transport of Ammonium ion, periplasmatic
   Ammonium [periplasm] ⇌ Ammonium [cytosol]

328. Ammonium diffusion extracellular to periplasm
   Ammonium [extracellular space] ⇌ Ammonium [periplasm]

329. nickel diffusion extracellular to periplasm
   nickel [extracellular space] ⇌ nickel [periplasm]

330. nickel transport via ABC system, periplasmatic
   ATP [cytosol] + H2O [cytosol] + nickel [periplasm] → ADP [cytosol] + H+ [cytosol] + nickel [cytosol] + phosphate [cytosol]

331. NMN diffusion extracellular to periplasm
   NMN [extracellular space] ⇌ NMN [periplasm]

332. NMN permease, periplasmatic
   NMN [periplasm] → NMN [cytosol]

333. Nitrite diffusion extracellular to periplasm
   Nitrite [extracellular space] ⇌ Nitrite [periplasm]

334. nitrite transport in via proton symport, irreversible, periplasmatic
   H+ [periplasm] + Nitrite [periplasm] → H+ [cytosol] + Nitrite [cytosol]

335. nitrate transport in via nitrite antiport, periplasmatic
   Nitrite [cytosol] + Nitrate [periplasm] → Nitrite [periplasm] + Nitrate [cytosol]

336. Nitrate diffusion extracellular to periplasm
   Nitrate [extracellular space] ⇌ Nitrate [periplasm]

337. nitrate transport in via proton symport, periplasmatic
   H+ [periplasm] + Nitrate [periplasm] → H+ [cytosol] + Nitrate [cytosol]

338. Nitrazepam, Benzalin, Neozepam diffusion extracellular to periplasm
   Nitrazepam, Benzalin, Neozepam [extracellular space] ⇌ Nitrazepam, Benzalin, Neozepam [periplasm]

339. O2 transport in via diffusion, periplasmatic
   O2 [periplasm] → O2 [cytosol]

340. O2 diffusion extracellular to periplasm
   O2 [extracellular space] ⇌ O2 [periplasm]

341. Oxaloacetate diffusion extracellular to periplasm, EC 5.3.2.2
   Oxaloacetate [extracellular space] ⇌ Oxaloacetate [periplasm]

342. Oxaloacetate transport in via proton symport reversible, periplasmatic
   H+ [periplasm] + Oxaloacetate [periplasm] ⇌ H+ [cytosol] + Oxaloacetate [cytosol]

343. octadecanoate (n-C18:0) diffusion extracellular to periplasm
   octadecanoate (n-C18:0) [extracellular space] ⇌ octadecanoate (n-C18:0) [periplasm]

344. Octadecanoate transport via proton symport, periplasmatic
   H+ [periplasm] + octadecanoate (n-C18:0) [periplasm] → H+ [cytosol] + octadecanoate (n-C18:0) [cytosol]

345. Oxalate secretion by diffusion, periplasmatic
   oxalate(2-) [cytosol] → oxalate(2-) [periplasm]

346. oxalate(2-) diffusion extracellular to periplasm
   oxalate(2-) [extracellular space] ⇌ oxalate(2-) [periplasm]

347. Lead diffusion extracellular to periplasm
   Lead [extracellular space] ⇌ Lead [periplasm]

348. Lead (Pb+2) ABC transporter, periplasmatic
   ATP [cytosol] + H2O [cytosol] + Lead [cytosol] → ADP [cytosol] + H+ [cytosol] + Lead [periplasm] + phosphate [cytosol]

349. p-Cresol diffusion extracellular to periplasm
   p-Cresol [extracellular space] ⇌ p-Cresol [periplasm]

350. p-cresol transport via proton symport, periplasmatic
   H+ [periplasm] + p-Cresol [periplasm] ⇌ H+ [cytosol] + p-Cresol [cytosol]

351. Protoheme diffusion extracellular to periplasm
   Protoheme [extracellular space] ⇌ Protoheme [periplasm]

352. Heme transport via ABC system, periplasmatic
   ATP [cytosol] + H2O [cytosol] + Protoheme [periplasm] → ADP [cytosol] + H+ [cytosol] + Protoheme [cytosol] + phosphate [cytosol]

353. L-phenylalanine diffusion extracellular to periplasm
   L-phenylalanine [extracellular space] ⇌ L-phenylalanine [periplasm]

354. L-phenylalanine transport via proton symport, periplasmatic
   H+ [periplasm] + L-phenylalanine [periplasm] → H+ [cytosol] + L-phenylalanine [cytosol]

355. Transport of L-Phenylalanine  via Diffusion, periplasmatic
   L-phenylalanine [periplasm] ⇌ L-phenylalanine [cytosol]

356. Pimelate diffusion extracellular to periplasm
   Pimelate [extracellular space] ⇌ Pimelate [periplasm]

357. pimelate transport via diffusion, reversible, periplasmatic
   Pimelate [periplasm] ⇌ Pimelate [cytosol]

358. phosphate transport via ABC system, periplasmatic
   ATP [cytosol] + H2O [cytosol] + phosphate [periplasm] → ADP [cytosol] + H+ [cytosol] + 2 phosphate [cytosol]

359. PIt6b irreversible, periplasmatic
   H+ [periplasm] + phosphate [periplasm] → H+ [cytosol] + phosphate [cytosol]

360. PIt7ir, periplasmatic
   3 Sodium [periplasm] + phosphate [periplasm] → 3 Sodium [cytosol] + phosphate [cytosol]

361. hydrogenphosphate diffusion extracellular to periplasm
   phosphate [extracellular space] ⇌ phosphate [periplasm]

362. (R)-Pantothenate diffusion extracellular to periplasm
   (R)-Pantothenate [extracellular space] ⇌ (R)-Pantothenate [periplasm]

363. Pantothenate sodium symporter, periplasmatic
   Sodium [periplasm] + (R)-Pantothenate [periplasm] → Sodium [cytosol] + (R)-Pantothenate [cytosol]

364. Propionate transport via proton symport reversible, periplasmatic
   H+ [cytosol] + Propionate [cytosol] ⇌ H+ [periplasm] + Propionate [periplasm]

365. propionate diffusion extracellular to periplasm
   Propionate [extracellular space] ⇌ Propionate [periplasm]

366. Diphosphate exporter, periplasmatic
   Diphosphate [cytosol] → Diphosphate [periplasm]

367. Diphosphate diffusion extracellular to periplasm
   Diphosphate [extracellular space] ⇌ Diphosphate [periplasm]

368. Phenylpropanoate diffusion extracellular to periplasm
   Phenylpropanoate [extracellular space] ⇌ Phenylpropanoate [periplasm]

369. 3-phenylpropionate transport via proton symport, reversible, periplasmatic
   H+ [periplasm] + Phenylpropanoate [periplasm] ⇌ H+ [cytosol] + Phenylpropanoate [cytosol]

370. L-proline diffusion extracellular to periplasm
   L-proline [extracellular space] ⇌ L-proline [periplasm]

371. Transport of Proline via Pat4, periplasmatic
   L-proline [periplasm] ⇌ L-proline [cytosol]

372. L-proline transport via ABC system, periplasmatic
   ATP [cytosol] + H2O [cytosol] + L-proline [periplasm] → ADP [cytosol] + H+ [cytosol] + phosphate [cytosol] + L-proline [cytosol]

373. L proline transport in via proton symport, periplasmatic
   H+ [periplasm] + L-proline [periplasm] → H+ [cytosol] + L-proline [cytosol]

374. Na+/Proline-L Symporter, periplasmatic
   Sodium [periplasm] + L-proline [periplasm] → Sodium [cytosol] + L-proline [cytosol]

375. Putrescine diffusion extracellular to periplasm
   Putrescine [extracellular space] ⇌ Putrescine [periplasm]

376. Putrescine-ABC transport, periplasmatic, EC 3.6.3.31
   ATP [cytosol] + H2O [cytosol] + Putrescine [periplasm] → ADP [cytosol] + H+ [cytosol] + phosphate [cytosol] + Putrescine [cytosol]

377. putrescine transport in via proton symport, periplasmatic
   H+ [periplasm] + Putrescine [periplasm] → H+ [cytosol] + Putrescine [cytosol]

378. pyruvate diffusion extracellular to periplasm
   Pyruvate [extracellular space] ⇌ Pyruvate [periplasm]

379. D-ribose diffusion extracellular to periplasm
   D-ribose [extracellular space] ⇌ D-ribose [periplasm]

380. D-ribose transport via ABC system, periplasmatic, EC 3.6.3.17
   ATP [cytosol] + H2O [cytosol] + D-ribose [periplasm] → ADP [cytosol] + H+ [cytosol] + phosphate [cytosol] + D-ribose [cytosol]

381. D-ribose transport out via ABC system, periplasmatic
   ATP [cytosol] + H2O [cytosol] + D-ribose [cytosol] → ADP [cytosol] + H+ [cytosol] + phosphate [cytosol] + D-ribose [periplasm]

382. L-Rhamnose diffusion extracellular to periplasm
   L-Rhamnose [extracellular space] ⇌ L-Rhamnose [periplasm]

383. L-rhamnose transport via proton symport, periplasmatic
   H+ [periplasm] + L-Rhamnose [periplasm] ⇌ H+ [cytosol] + L-Rhamnose [cytosol]

384. Salicin diffusion extracellular to periplasm
   Salicin [extracellular space] ⇌ Salicin [periplasm]

385. salicin transport via PEP:Pyr PTS, periplasmatic
   Phosphoenolpyruvate [cytosol] + Salicin [periplasm] → Pyruvate [cytosol] + Salicin 6-phosphate [cytosol]

386. D-glucitol diffusion extracellular to periplasm
   D-glucitol [extracellular space] ⇌ D-glucitol [periplasm]

387. D sorbitol transport via PEPPyr PTS, periplasmatic
   Phosphoenolpyruvate [cytosol] + D-glucitol [periplasm] → Pyruvate [cytosol] + D-Sorbitol 6-phosphate [cytosol]

388. D sorbitol transport in via proton symport, periplasmatic
   H+ [periplasm] + D-glucitol [periplasm] ⇌ H+ [cytosol] + D-glucitol [cytosol]

389. selenite diffusion extracellular to periplasm
   selenite [extracellular space] ⇌ selenite [periplasm]

390. selenate diffusion extracellular to periplasm
   selenate [extracellular space] ⇌ selenate [periplasm]

391. D-serine diffusion extracellular to periplasm
   D-serine [extracellular space] ⇌ D-serine [periplasm]

392. d_Serine transport via proton symport, periplasmatic
   H+ [periplasm] + D-serine [periplasm] ⇌ H+ [cytosol] + D-serine [cytosol]

393. L-serine diffusion extracellular to periplasm
   L-serine [extracellular space] ⇌ L-serine [periplasm]

394. Major Facilitator (Mfs) Tcdb:2.A.18.8.1, periplasmatic
   H+ [periplasm] + L-serine [periplasm] → H+ [cytosol] + L-serine [cytosol]

395. Major Facilitator (Mfs) Tcdb:2.A.1.44.1, periplasmatic
   L-serine [periplasm] ⇌ L-serine [cytosol]

396. Siroheme diffusion extracellular to periplasm
   Siroheme [extracellular space] ⇌ Siroheme [periplasm]

397. Siroheme transport via ABC system, periplasmatic
   ATP [cytosol] + H2O [cytosol] + Siroheme [periplasm] → ADP [cytosol] + H+ [cytosol] + phosphate [cytosol] + Siroheme [cytosol]

398. sulfate diffusion extracellular to periplasm
   sulfate [extracellular space] ⇌ sulfate [periplasm]

399. sulfate transport via ABC system, periplasmatic, EC 3.6.3.25
   ATP [cytosol] + H2O [cytosol] + sulfate [periplasm] → ADP [cytosol] + H+ [cytosol] + phosphate [cytosol] + sulfate [cytosol]

400. Spermidine diffusion extracellular to periplasm
   Spermidine [extracellular space] ⇌ Spermidine [periplasm]

401. spermidine transport via ABC system, periplasmatic, EC 3.6.3.31
   ATP [cytosol] + H2O [cytosol] + Spermidine [periplasm] → ADP [cytosol] + H+ [cytosol] + phosphate [cytosol] + Spermidine [cytosol]

402. Sucrose diffusion extracellular to periplasm
   Sucrose [extracellular space] ⇌ Sucrose [periplasm]

403. sucrose transport via PEP:Pyr PTS, periplasmatic
   Phosphoenolpyruvate [cytosol] + Sucrose [periplasm] → Pyruvate [cytosol] + Sucrose 6-phosphate [cytosol]

404. Taurine diffusion extracellular to periplasm
   Taurine [extracellular space] ⇌ Taurine [periplasm]

405. Taurocholate diffusion extracellular to periplasm
   taurocholate [extracellular space] ⇌ taurocholate [periplasm]

406. taurochenodeoxycholate diffusion extracellular to periplasm
   taurochenodeoxycholate [extracellular space] ⇌ taurochenodeoxycholate [periplasm]

407. Taurodeoxycholic acid diffusion extracellular to periplasm
   Taurodeoxycholic acid [extracellular space] ⇌ Taurodeoxycholic acid [periplasm]

408. Thiamin diffusion extracellular to periplasm
   Thiamin [extracellular space] ⇌ Thiamin [periplasm]

409. thiamine transport via ABC system, periplasmatic
   ATP [cytosol] + H2O [cytosol] + Thiamin [periplasm] → ADP [cytosol] + H+ [cytosol] + phosphate [cytosol] + Thiamin [cytosol]

410. L-threonine diffusion extracellular to periplasm
   L-threonine [extracellular space] ⇌ L-threonine [periplasm]

411. L-threonine reversible transport via proton symport, periplasmatic
   H+ [periplasm] + L-threonine [periplasm] ⇌ H+ [cytosol] + L-threonine [cytosol]

412. Thymidine diffusion extracellular to periplasm
   Thymidine [extracellular space] ⇌ Thymidine [periplasm]

413. Thymidine Transport in via Proton Symport Reversible, periplasmatic
   H+ [periplasm] + Thymidine [periplasm] ⇌ H+ [cytosol] + Thymidine [cytosol]

414. Trimethylamine N-oxide diffusion extracellular to periplasm
   Trimethylamine N-oxide [extracellular space] ⇌ Trimethylamine N-oxide [periplasm]

415. trimethylamine diffusion extracellular to periplasm
   trimethylamine [extracellular space] ⇌ trimethylamine [periplasm]

416. Trehalose diffusion extracellular to periplasm
   Trehalose [extracellular space] ⇌ Trehalose [periplasm]

417. trehalose transport via PEP:Pyr PTS, periplasmatic, EC 2.7.1.69
   Phosphoenolpyruvate [cytosol] + Trehalose [periplasm] → Pyruvate [cytosol] + alpha,alpha-Trehalose 6-phosphate [cytosol]

418. L-tryptophan diffusion extracellular to periplasm
   L-tryptophan [extracellular space] ⇌ L-tryptophan [periplasm]

419. L-tryptophan reversible transport via proton symport, periplasmatic
   H+ [periplasm] + L-tryptophan [periplasm] ⇌ H+ [cytosol] + L-tryptophan [cytosol]

420. thiosulfate(2-) diffusion extracellular to periplasm
   thiosulfate(2-) [extracellular space] ⇌ thiosulfate(2-) [periplasm]

421. thiosulfate transport via ABC system, periplasmatic, EC 3.6.3.25
   ATP [cytosol] + H2O [cytosol] + thiosulfate(2-) [periplasm] → ADP [cytosol] + H+ [cytosol] + phosphate [cytosol] + thiosulfate(2-) [cytosol]

422. tetradecanoate (n-C14:0) diffusion extracellular to periplasm
   tetradecanoate (n-C14:0) [extracellular space] ⇌ tetradecanoate (n-C14:0) [periplasm]

423. Tetradecanoate transport via proton symport, periplasmatic
   H+ [periplasm] + tetradecanoate (n-C14:0) [periplasm] → H+ [cytosol] + tetradecanoate (n-C14:0) [cytosol]

424. L-tyrosine diffusion extracellular to periplasm
   L-tyrosine [extracellular space] ⇌ L-tyrosine [periplasm]

425. L-tyrosine reversible transport via proton symport, periplasmatic
   H+ [periplasm] + L-tyrosine [periplasm] ⇌ H+ [cytosol] + L-tyrosine [cytosol]

426. uracil diffusion extracellular to periplasm
   uracil [extracellular space] ⇌ uracil [periplasm]

427. uracil transport in via proton symport, periplasmatic
   H+ [periplasm] + uracil [periplasm] → H+ [cytosol] + uracil [cytosol]

428. Uridine diffusion extracellular to periplasm
   Uridine [extracellular space] ⇌ Uridine [periplasm]

429. Uridine Transport in via Proton Symport Reversible, periplasmatic
   H+ [periplasm] + Uridine [periplasm] ⇌ H+ [cytosol] + Uridine [cytosol]

430. L-valine diffusion extracellular to periplasm
   L-valine [extracellular space] ⇌ L-valine [periplasm]

431. L-valine transport via ABC system, periplasmatic
   ATP [cytosol] + H2O [cytosol] + L-valine [periplasm] → ADP [cytosol] + H+ [cytosol] + phosphate [cytosol] + L-valine [cytosol]

432. L-valine reversible transport via proton symport, periplasmatic
   H+ [periplasm] + L-valine [periplasm] ⇌ H+ [cytosol] + L-valine [cytosol]

433. Xanthine diffusion extracellular to periplasm
   Xanthine [extracellular space] ⇌ Xanthine [periplasm]

434. xanthine transport in via proton symport, periplasmatic
   H+ [periplasm] + Xanthine [periplasm] → H+ [cytosol] + Xanthine [cytosol]

435. xanthosine diffusion extracellular to periplasm
   xanthosine [extracellular space] ⇌ xanthosine [periplasm]

436. Xanthosine transport via proton symport (periplasm), periplasmatic
   H+ [periplasm] + xanthosine [periplasm] ⇌ H+ [cytosol] + xanthosine [cytosol]

437. aldehydo-D-xylose diffusion extracellular to periplasm
   aldehydo-D-xylose [extracellular space] ⇌ aldehydo-D-xylose [periplasm]

438. D-xylose transport via ABC system, periplasmatic
   ATP [cytosol] + H2O [cytosol] + aldehydo-D-xylose [periplasm] → ADP [cytosol] + H+ [cytosol] + phosphate [cytosol] + aldehydo-D-xylose [cytosol]

439. D-Xylose Reversible Transport, periplasmatic
   aldehydo-D-xylose [periplasm] ⇌ aldehydo-D-xylose [cytosol]

440. Zinc diffusion extracellular to periplasm
   Zinc [extracellular space] ⇌ Zinc [periplasm]

441. zinc transport via ABC system, periplasmatic, EC 3.6.3.5
   ATP [cytosol] + H2O [cytosol] + Zinc [periplasm] → ADP [cytosol] + H+ [cytosol] + phosphate [cytosol] + Zinc [cytosol]